One subsystem of AGORA2 Bacillus wiedmannii BAG2X1 2, a genome-scale metabolic model of Bacillus wiedmannii BAG2X1 2, version 2.01: 6 reactions and 16 genes.

1. phenylacetate-CoA ligase (hydroxyphenylacetate), EC 6.2.1.-
   4-hydroxyphenylacetate + ATP + CoA <=> AMP + 4-Hydroxyphenylacetyl-CoA + Diphosphate  (cytosol)

2. indolepyruvate ferredoxin oxidoreductase (hydroxyphenylpyvurate), EC 1.2.7.8
   3-(4-hydroxyphenyl)pyruvate + CoA + Oxidized ferredoxin + H+ <=> CO2 + Reduced ferredoxin + 4-Hydroxyphenylacetyl-CoA  (cytosol)

3. prephenate dehydrogenase, EC 1.3.1.12
   NAD+ + Prephenate => 3-(4-hydroxyphenyl)pyruvate + CO2 + NADH  (cytosol)
   Genes: 1053180.3.2799_15.peg

4. 4-Hydroxyphenylpyruvate:Oxygen Oxidoreductase, EC 1.13.11.27
   3-(4-hydroxyphenyl)pyruvate + O2 => CO2 + homogentisate  (cytosol)
   Genes: Bacillus_wiedmannii_BAG2X1_2__.RAST.CDS.5632

5. Tyrosine Transaminase, EC 2.6.1.1, 2.6.1.5, 2.6.1.57, 2.6.1.9
   2-Oxoglutarate + L-tyrosine <=> 3-(4-hydroxyphenyl)pyruvate + L-glutamate  (cytosol)
   Genes: 1053180.3.1851_21.peg or 1053180.3.2677_21.peg or 1053180.3.2798_17_20.peg or 1053180.3.2798_17_20.peg or 1053180.3.3015_21.peg or 1053180.3.3084_21.peg or 1053180.3.3203_21.peg or 1053180.3.3242_21.peg or 1053180.3.3874_21.peg or 1053180.3.4308_16_21.peg or 1053180.3.4308_16_21.peg or 1053180.3.4335_17_20.peg or 1053180.3.4335_17_20.peg or 1053180.3.5517_21.peg or 1053180.3.656_21.peg or 1053180.3.661_21.peg

6. PrephenateNADP+ oxidoreductase(decarboxylating), EC 1.3.1.13
   NADP+ + Prephenate => 3-(4-hydroxyphenyl)pyruvate + CO2 + NADPH  (cytosol)
   Genes: Bacillus_wiedmannii_BAG2X1_2__.RAST.CDS.2830

Genes: Bacillus_wiedmannii_BAG2X1_2__.RAST.CDS.5632, 1053180.3.2799_15.peg, Bacillus_wiedmannii_BAG2X1_2__.RAST.CDS.2830, 1053180.3.1851_21.peg, 1053180.3.2677_21.peg, 1053180.3.2798_17_20.peg, 1053180.3.3015_21.peg, 1053180.3.3084_21.peg, 1053180.3.3203_21.peg, 1053180.3.3242_21.peg, 1053180.3.3874_21.peg, 1053180.3.4308_16_21.peg, 1053180.3.4335_17_20.peg, 1053180.3.5517_21.peg, 1053180.3.656_21.peg, 1053180.3.661_21.peg

Subsystem: Tyrosine metabolism